Cardiolipin Biosynthesis CL(14:0/18:2(9Z,12Z)/18:2(9Z,12Z)/20:0) (SMP0083193, PW084211)

Organism: Caenorhabditis elegans
Category: Metabolic

Summary
Cardiolipin (CL) is an important component of the inner mitochondrial membrane where it constitutes about 20% of the total lipid composition. It is essential for the optimal function of numerous enzymes that are involved in mitochondrial energy metabolism (Wikipedia). Cardiolipin biosynthesis occurs mainly in the mitochondria, but there also exists an alternative synthesis route for CDP-diacylglycerol that takes place in the endoplasmic reticulum. This second route may supplement this pathway. All membrane-localized enzymes are coloured dark green in the image. First, dihydroxyacetone phosphate (or glycerone phosphate) from glycolysis is used by the cytosolic enzyme glycerol-3-phosphate dehydrogenase [NAD(+)] to synthesize sn-glycerol 3-phosphate. Second, the mitochondrial outer membrane enzyme glycerol-3-phosphate acyltransferase esterifies an acyl-group to the sn-1 position of sn-glycerol 3-phosphate to form 1-acyl-sn-glycerol 3-phosphate (lysophosphatidic acid or LPA). Third, the enzyme 1-acyl-sn-glycerol-3-phosphate acyltransferase converts LPA into phosphatidic acid (PA or 1,2-diacyl-sn-glycerol 3-phosphate) by esterifying an acyl-group to the sn-2 position of the glycerol backbone. PA is then transferred to the inner mitochondrial membrane to continue cardiolipin synthesis. Fourth, magnesium-dependent phosphatidate cytidylyltransferase catalyzes the conversion of PA into CDP-diacylglycerol. Fifth, CDP-diacylglycerol--glycerol-3-phosphate 3-phosphatidyltransferase synthesizes phosphatidylglycerophosphate (PGP). Sixth, phosphatidylglycerophosphatase and protein-tyrosine phosphatase dephosphorylates PGP to form phosphatidylglycerol (PG). Last, cardiolipin synthase catalyzes the synthesis of cardiolipin by transferring a phosphatidyl group from a second CDP-diacylglycerol to PG.

Proteins
Probable glycerol-3-phosphate dehydrogenase 2 (gpdh-2, P34517); Probable cardiolipin synthase (CMP-forming) (crls-1, O01916); Uncharacterized protein (F13D11.3, Q19388); CDP-diacylglycerol--glycerol-3-phosphate 3-phosphatidyltransferase (pgs-1, Q9BL79); Phosphatidate cytidylyltransferase (cdgs-1, P53439); Putative 1-acyl-sn-glycerol-3-phosphate acyltransferase acl-1 (acl-1, Q93841); Probable glycerol-3-phosphate acyltransferase, mitochondrial (acl-6, Q22949)

Metabolites
CDP-DG(14:0/18:2(9Z,12Z)); CDP-DG(18:2(9Z,12Z)/20:0); CL(14:0/18:2(9Z,12Z)/18:2(9Z,12Z)/20:0); Coenzyme A; Cytidine monophosphate; Cytidine triphosphate; Dihydroxyacetone phosphate; Glycerol 3-phosphate; Hydrogen Ion; LPA(14:0/0:0); Linoleoyl-CoA; NAD; NADH; PA(14:0/18:2(9Z,12Z)); PG(14:0/18:2(9Z,12Z)); PGP(14:0/18:2(9Z,12Z)); Phosphate; Pyrophosphate; Tetradecanoyl-CoA; Water

Steps
1. NADH + Dihydroxyacetone phosphate + Hydrogen Ion => NAD + Glycerol 3-phosphate; catalysed by Glycerol-3-phosphate dehydrogenase [NAD(+)], cytoplasmic (gpdh-2)
2. Tetradecanoyl-CoA + Glycerol 3-phosphate => Coenzyme A + LPA(14:0/0:0); catalysed by Probable glycerol-3-phosphate acyltransferase, mitochondrial (acl-6)
3. Linoleoyl-CoA + LPA(14:0/0:0) => Coenzyme A + PA(14:0/18:2(9Z,12Z)); catalysed by Putative 1-acyl-sn-glycerol-3-phosphate acyltransferase acl-1 (acl-1)
4. Transport: PA(14:0/18:2(9Z,12Z)) [Mitochondrial Outer Membrane] => PA(14:0/18:2(9Z,12Z)) [Mitochondrial Inner Membrane]
5. Cytidine triphosphate + PA(14:0/18:2(9Z,12Z)) => CDP-DG(14:0/18:2(9Z,12Z)) + Pyrophosphate; catalysed by Phosphatidate cytidylyltransferase (cdgs-1); EC 2.7.7.41
6. CDP-DG(14:0/18:2(9Z,12Z)) + Glycerol 3-phosphate => PGP(14:0/18:2(9Z,12Z)) + Cytidine monophosphate; catalysed by CDP-diacylglycerol--glycerol-3-phosphate 3-phosphatidyltransferase (pgs-1); EC 2.7.8.5
7. PGP(14:0/18:2(9Z,12Z)) + Water => PG(14:0/18:2(9Z,12Z)) + Phosphate; catalysed by Uncharacterized protein (F13D11.3)
8. CDP-DG(18:2(9Z,12Z)/20:0) + PG(14:0/18:2(9Z,12Z)) => Cytidine monophosphate + CL(14:0/18:2(9Z,12Z)/18:2(9Z,12Z)/20:0); catalysed by Probable cardiolipin synthase (CMP-forming) (crls-1)

Linked pathways
Glycolysis via Dihydroxyacetone phosphate

References
PMID 22409430, PMID 28978773, PMID 26121959